Veillonella sp. 6_1_27 (cgj-tang/MAMBO_MCMC_run): Fatty acid activation
Organism: Veillonella sp.
4 reactions and 1 gene.
The model file names no subsystems; reactions are grouped by the subsystem or pathway that their identifiers have in BiGG, VMH, KEGG or MetaCyc, so a group may be only a fragment of its pathway.

1. fatty-acid--CoA ligase (hexadecanoate), EC 6.2.1.3
   ATP + CoA + Hexadecanoate (n-C16:0) ⇌ AMP + Palmitoyl-CoA (n-C16:0CoA) + Diphosphate  (cytosol)
   Genes: 0000000.0.peg.52 [g211]

2. fatty-acid--CoA ligase (hexadecenoate), EC 3.1.2.14
   ATP + CoA + Hexadecenoate (n-C16:1) ⇌ AMP + Hexadecenoyl-CoA (n-C16:1CoA) + Diphosphate  (cytosol)
   Genes: 0000000.0.peg.52 [g211]

3. fatty-acid--CoA ligase (octadecanoate), EC 6.2.1.3
   ATP + CoA + octadecanoate (n-C18:0) ⇌ AMP + Diphosphate + Stearoyl-CoA (n-C18:0CoA)  (cytosol)
   Genes: 0000000.0.peg.52 [g211]

4. fatty-acid--CoA ligase (octadecenoate), EC 6.2.1.3
   ATP + CoA + octadecenoate (n-C18:1) ⇌ AMP + Octadecenoyl-CoA (n-C18:1CoA) + Diphosphate  (cytosol)
   Genes: 0000000.0.peg.52 [g211]